Stanieria-Cyanosphaera (paromita98/RECONSTRUCTION-OF-GENOME-SCALE-METABOLIC-MODEL): genome-scale metabolic model of Stanieria cyanosphaera (continued)
- rosmarinic acid biosynthesis II: 4, 1
- vitamin E biosynthesis (tocopherols): 4, 0
- tetrahydrofolate biosynthesis II: 4, 0
- L-lactaldehyde degradation (anaerobic): 4, 1
- CMP-N-acetylneuraminate biosynthesis II (bacteria): 4, 1
- L-lysine degradation XI (mammalian): 4, 2
- L-lysine degradation II (L-pipecolate pathway): 4, 2
- L-arginine degradation IX (arginine:pyruvate transaminase pathway): 4, 0
- pentachlorophenol degradation: 4, 4
- 4-nitrophenol degradation I: 4, 3
- 4-hydroxyacetophenone degradation: 4, 3
- siroheme biosynthesis: 4, 0
- factor 430 biosynthesis: 4, 0
- heme b biosynthesis V (aerobic): 4, 2
- bile acid 7alpha-dehydroxylation: 4, 0
- bile acid 7beta-dehydroxylation: 4, 0
- BAI-PWY: 4, 0
- S-methyl-5-thio-alpha-D-ribose 1-phosphate degradation III: 4, 2
- adenosylcobalamin salvage from cobalamin: 4, 0
- cobalamin salvage (eukaryotic): 4, 0
- thiazole component of thiamine diphosphate biosynthesis I: 4, 5
- THIAZOLE-SYN-GS1: 4, 5
- chlorophyll a biosynthesis I: 4, 1
- 1,3-dichlorobenzene degradation: 4, 0
- chlorobenzene degradation: 4, 0
- 1,2-dichlorobenzene degradation: 4, 0
- 1,2,4-trichlorobenzene degradation: 4, 0
- 1,2,4,5-tetrachlorobenzene degradation: 4, 0
- 3-chlorotoluene degradation I: 4, 0
- 2,4-dichlorotoluene degradation: 4, 0
- 2,5-dichlorotoluene degradation: 4, 0
- 3,4-dichlorotoluene degradation: 4, 0
- diacylglycerol biosynthesis (PUFA enrichment in oilseed): 4, 1
- ricinoleate biosynthesis: 4, 1
- iso-bile acids biosynthesis II: 4, 0
- brassinolide biosynthesis II: 4, 0
- brassinolide biosynthesis I: 4, 0
- methanol oxidation to formaldehyde IV: 3, 0
- tetrapyrrole biosynthesis II (from glycine): 3, 3
- nylon-6 oligomer degradation: 3, 0
- UTP and CTP dephosphorylation II: 3, 8
- ATP biosynthesis: 3, 7
- molybdenum cofactor biosynthesis: 3, 14
- arsenate detoxification I: 3, 19
- ethylene biosynthesis III (microbes): 3, 2
- carbon tetrachloride degradation II: 3, 1
- polyphosphate metabolism: 3, 1
- protocatechuate degradation I (meta-cleavage pathway): 3, 2
- L-threonine degradation I: 3, 2
- hypoglycin biosynthesis: 3, 1
- PWY-8443: 3, 2
- L-serine degradation: 3, 0
- lactate fermentation to acetate, CO2 and hydrogen (Desulfovibrionales): 3, 2
- tetracenomycin C biosynthesis: 3, 1
- curacin A biosynthesis: 3, 1
- acetate conversion to acetyl-CoA: 3, 1
- lupulone and humulone biosynthesis: 3, 1
- colupulone and cohumulone biosynthesis: 3, 1
- adlupulone and adhumulone biosynthesis: 3, 1
- PWY-8328: 3, 1
- 2-deoxy-D-ribose degradation II: 3, 1
- L-alanine degradation II (to D-lactate): 3, 0
- L-glutamine biosynthesis I: 3, 1
- glutaminyl-tRNAgln biosynthesis via transamidation: 3, 3
- D-galactose detoxification: 3, 3
- mycolyl-arabinogalactan-peptidoglycan complex biosynthesis: 3, 3
- UDP-alpha-D-galactose biosynthesis: 3, 3
- trehalose degradation IV: 3, 0
- trehalose degradation I (low osmolarity): 3, 0
- purine nucleobases degradation I (anaerobic): 3, 3
- L-threonine degradation II: 3, 2
- UDP-N-acetyl-alpha-D-mannosaminouronate biosynthesis: 3, 1
- Salmonella enterica serotype O:54 O antigen biosynthesis: 3, 1
- Escherichia coli serotype O:85/Salmonella enterica serotype O:17 O antigen biosynthesis: 3, 1
- Escherichia coli serotype O:1B/Salmonella enterica serotype O:42 O antigen biosynthesis: 3, 1
- ectoine biosynthesis: 3, 3
- norspermidine biosynthesis: 3, 3
- L-methionine biosynthesis IV: 3, 3
- dipicolinate biosynthesis: 3, 3
- selenate reduction: 3, 1
- L-serine biosynthesis II: 3, 2
- thiamine diphosphate biosynthesis II (Bacillus): 3, 0
- thiamine diphosphate biosynthesis I (E. coli): 3, 0
- ascorbate glutathione cycle: 3, 2
- 2-aminoethylphosphonate biosynthesis: 3, 0
- L-homophenylalanine biosynthesis: 3, 2
- epoxysqualene biosynthesis: 3, 1
- 4-aminobutanoate degradation I: 3, 3
- nicotine degradation I (pyridine pathway): 3, 3
- 4-aminobutanoate degradation II: 3, 3
- hydroxycinnamic acid tyramine amides biosynthesis: 3, 0
- sucrose degradation VII (sucrose 3-dehydrogenase): 3, 0
- sucrose degradation I (sucrose phosphotransferase): 3, 0
- CMP-legionaminate biosynthesis I: 3, 2
- sulfide oxidation III (to sulfite): 3, 0
- sulfur oxidation I (aerobic): 3, 0
- trehalose biosynthesis I: 3, 1
- GDP-D-rhamnose biosynthesis: 3, 2
- L-ascorbate biosynthesis I (L-galactose pathway): 3, 1
- L-cysteine degradation III: 3, 1
- L-cysteine biosynthesis IX (Trichomonas vaginalis): 3, 1
- putrescine degradation V: 3, 1
- 2,4-dinitrotoluene degradation: 3, 1
- formate assimilation into 5,10-methylenetetrahydrofolate: 3, 2
- formaldehyde oxidation VII (THF pathway): 3, 3
- aliphatic glucosinolate biosynthesis, side chain elongation cycle: 3, 2
- D-glucosaminate degradation: 3, 0
- L-leucine degradation IV (Stickland reaction): 3, 1
- L-valine degradation III (oxidative Stickland reaction): 3, 1
- PWY-8184: 3, 1
- L-leucine degradation V (oxidative Stickland reaction): 3, 1
- phosphopantothenate biosynthesis III (archaebacteria): 3, 2
- 4-hydroxymandelate degradation: 3, 4
- L-threonine biosynthesis: 3, 2
- ribitol degradation: 3, 1
- trehalose biosynthesis IV: 3, 0
- stellatic acid biosynthesis: 3, 1
- L-tyrosine biosynthesis III: 3, 3
- methylglyoxal degradation I: 3, 1
- D-galactarate degradation I: 3, 0
- D-glucarate degradation I: 3, 0
- UDP-beta-L-arabinose biosynthesis II (from beta-L-arabinose): 3, 1
- N-acetylneuraminate and N-acetylmannosamine degradation I: 3, 0
- testosterone and androsterone degradation to androstendione: 3, 1
- pyrimidine deoxyribonucleosides salvage: 3, 0
- L-arginine degradation VIII (arginine oxidase pathway): 3, 0
- choline biosynthesis I: 3, 0
- phosphatidylcholine biosynthesis III: 3, 0
- phosphatidylcholine biosynthesis IV: 3, 0
- chitin derivatives degradation: 3, 0
- neurosporene biosynthesis: 3, 1
- L-lysine degradation IV: 3, 4
- retinoate biosynthesis I: 3, 3
- dTDP-4-O-demethyl-beta-L-noviose biosynthesis: 3, 1
- dTDP-3-acetamido-3,6-dideoxy-alpha-D-glucose biosynthesis: 3, 3
- dTDP-alpha-D-mycaminose biosynthesis: 3, 3
- dTDP-L-daunosamine biosynthesis: 3, 1
- dTDP-sibirosamine biosynthesis: 3, 1
- cyanide detoxification I: 3, 0
- cyanide degradation: 3, 0
- fluoroacetate degradation: 3, 1
- butachlor degradation: 3, 1
- phosphopantothenate biosynthesis II: 3, 1
- gamma-hexachlorocyclohexane degradation: 3, 2
- resorcinol degradation: 3, 2
- 4-nitrophenol degradation II: 3, 2
- 4-sulfocatechol degradation: 3, 2
- 3,5-dichlorocatechol degradation: 3, 2
- 4-chlorocatechol degradation: 3, 2
- 3-chlorocatechol degradation I (ortho): 3, 2
- 4,5-dichlorocatechol degradation: 3, 2
- 3,4,6-trichlorocatechol degradation: 3, 2
- chlorosalicylate degradation: 3, 2
- 2,4,6-trichlorophenol degradation: 3, 2
- 3-chlorocatechol degradation II (ortho): 3, 2
- 2,4,5-trichlorophenoxyacetate degradation: 3, 2
- 4-aminophenol degradation: 3, 2
- gamma-resorcylate degradation II: 3, 2
- gamma-resorcylate degradation I: 3, 2
- biotin biosynthesis from 8-amino-7-oxononanoate I: 3, 1
- heme b biosynthesis II (oxygen-independent): 3, 1
- 6-hydroxymethyl-dihydropterin diphosphate biosynthesis II (Methanocaldococcus): 3, 0
- S-methyl-5-thio-alpha-D-ribose 1-phosphate degradation II: 3, 2
- 5'-deoxyadenosine degradation II: 3, 1
- 4-amino-2-methyl-5-diphosphomethylpyrimidine biosynthesis: 3, 1
- menaquinol-8 biosynthesis: 3, 0
- menaquinol-7 biosynthesis: 3, 0
- menaquinol-9 biosynthesis: 3, 0
- menaquinol-6 biosynthesis: 3, 0
- menaquinol-10 biosynthesis: 3, 0
- menaquinol-11 biosynthesis: 3, 0
- menaquinol-12 biosynthesis: 3, 0
- menaquinol-13 biosynthesis: 3, 0
- menaquinol-4 biosynthesis I: 3, 0
- thioredoxin pathway: 3, 1
- biotin-carboxyl carrier protein assembly: 3, 3
- NADH to cytochrome bd oxidase electron transfer I: 3, 7
- NADH to cytochrome bo oxidase electron transfer I: 3, 7
- glutathione-glutaredoxin redox reactions: 3, 0
- retinol biosynthesis: 3, 1
- the visual cycle I (vertebrates): 3, 1
- glycolate and glyoxylate degradation II: 3, 2
- glycolate and glyoxylate degradation III: 3, 2
- mannosylfructose biosynthesis: 3, 0
- factor 420 biosynthesis II (mycobacteria): 3, 2
- PWY-8112: 3, 2
- 3PG-factor 420 biosynthesis: 3, 2
- F420-3-BIOSYN-ARCHAEA: 3, 2
- PWY2B4Q-9: 2, 7
- arsenate detoxification III (mycothiol): 2, 17
- oleandomycin activation/inactivation: 2, 8
- arsenate detoxification II: 2, 17
- roxarsone degradation I: 2, 17
- PWY-8421: 2, 7
- PWY-8422: 2, 7
- PWY-8423: 2, 7
- PI-ABC-TRANS: 2, 9
- NA-F0F1ATPSYN: 2, 9
- glutathione-peroxide redox reactions: 2, 1
- CO2 fixation into oxaloacetate (anaplerotic): 2, 6
- NAD biosynthesis III (from nicotinamide): 2, 0
- NAD salvage pathway IV (from nicotinamide riboside): 2, 0
- flavin biosynthesis IV (mammalian): 2, 1
- ethylene biosynthesis I (plants): 2, 1
- L-methionine degradation I (to L-homocysteine): 2, 1
- 2'-deoxymugineic acid phytosiderophore biosynthesis: 2, 1
- S-adenosyl-L-methionine biosynthesis: 2, 1
- spermine biosynthesis: 2, 0
- aminopropylcadaverine biosynthesis: 2, 0
- spermidine biosynthesis III: 2, 1
- L-lactaldehyde degradation (aerobic): 2, 1
- lactate biosynthesis (archaea): 2, 1
- methylglyoxal degradation VII: 2, 1
- methylglyoxal degradation V: 2, 1
- reductive monocarboxylic acid cycle: 2, 1
- L-malate degradation II: 2, 1
- gentisate degradation II: 2, 1
- methylgallate degradation: 2, 1
- acetate and ATP formation from acetyl-CoA II: 2, 1
- methoxylated aromatic compound degradation II: 2, 1
- acetate and ATP formation from acetyl-CoA I: 2, 1
- sulfoacetaldehyde degradation I: 2, 1
- pyruvate fermentation to acetate II: 2, 1
- sulfolactate degradation II: 2, 1
- acetoacetate degradation (to acetyl CoA): 2, 1
- polyhydroxybutanoate biosynthesis: 2, 1
- ethylmalonyl-CoA pathway: 2, 1
- pyruvate fermentation to acetone: 2, 1
- ketolysis: 2, 1
- isopropanol biosynthesis (engineered): 2, 1
- PWY-8425: 2, 1
- L-glutamate biosynthesis II: 2, 3
- L-glutamate degradation X: 2, 3
- L-glutamine degradation I: 2, 2
- L-glutamate biosynthesis I: 2, 2
- L-arabinose degradation III: 2, 2
- D-xylose degradation III: 2, 2
- D-xylose degradation V: 2, 2
- teichuronic acid biosynthesis (B. subtilis 168): 2, 4
- 3-dehydroquinate biosynthesis II (archaea): 2, 2
- spermidine biosynthesis II: 2, 2
- grixazone biosynthesis: 2, 2
- cremeomycin biosynthesis: 2, 2
- PWY-6559-2: 2, 2
- L-asparagine biosynthesis I: 2, 0
- glutathione biosynthesis: 2, 1
- ophthalmate biosynthesis: 2, 1
- dissimilatory sulfate reduction I (to hydrogen sufide)): 2, 1
- sulfite oxidation III: 2, 1
- L-arginine degradation VII (arginase 3 pathway): 2, 1
- L-ornithine degradation II (Stickland reaction): 2, 1
- L-arginine degradation III (arginine decarboxylase/agmatinase pathway): 2, 1
- putrescine biosynthesis I: 2, 1
- N-3-oxalyl-L-2,3-diaminopropanoate biosynthesis: 2, 2
- vancomycin resistance II: 2, 1
- thiamine salvage III: 2, 0
- L-ascorbate degradation III: 2, 0
- L-ascorbate degradation II (bacterial, aerobic): 2, 0
- fosfomycin biosynthesis: 2, 0
- dehydrophos biosynthesis: 2, 0
- rhizocticin A and B biosynthesis: 2, 0
- PWY-8067: 2, 0
- L-tyrosine degradation II: 2, 1
- 4-hydroxyphenylpyruvate biosynthesis: 2, 1
- L-tyrosine degradation IV (to 4-methylphenol): 2, 1
- atromentin biosynthesis: 2, 1
- staphyloxanthin biosynthesis: 2, 1
- 4,4'-diapolycopenedioate biosynthesis: 2, 1
- pyruvate fermentation to lactate: 2, 1
- vancomycin resistance I: 2, 1
- L-lysine biosynthesis IV: 2, 1
- L-lysine biosynthesis V: 2, 1
- 4-hydroxyphenylacetate degradation: 2, 3
- methanofuran biosynthesis: 2, 0
- betaxanthin biosynthesis (via dopamine): 2, 0
- serotonin and melatonin biosynthesis: 2, 0
- (S)-reticuline biosynthesis II: 2, 0
- octopamine biosynthesis: 2, 0
- L-dopa degradation II (bacterial): 2, 0
- 2-aminoethylphosphonate degradation I: 2, 0
- L-cysteine biosynthesis III (from L-homocysteine): 2, 1
- nitrate reduction II (assimilatory): 2, 3
- 2-nitrobenzoate degradation II: 2, 0
- anthranilate degradation I (aerobic): 2, 0
- L-ascorbate biosynthesis II (L-gulose pathway): 2, 0
- VTC2 cycle: 2, 0
- extended VTC2 cycle: 2, 0
- GDP-L-galactose biosynthesis: 2, 0
- PWY3: 2, 1
- PWY-8120: 2, 0
- glycine biosynthesis I: 2, 1
- glycine betaine degradation II (mammalian): 2, 1
- L-methionine salvage from L-homocysteine: 2, 1
- anthranilate degradation III (anaerobic): 2, 0
- 2-heptyl-3-hydroxy-4(1H)-quinolone biosynthesis: 2, 0
- aurachin RE biosynthesis: 2, 0
- aurachin A, B, C and D biosynthesis: 2, 0
- acridone alkaloid biosynthesis: 2, 3
- phosphatidylcholine resynthesis via glycerophosphocholine: 2, 0
- phospholipid remodeling (phosphatidylethanolamine, yeast): 2, 0
- PRPP biosynthesis: 2, 1
- D-galactonate degradation: 2, 1
- galactitol degradation: 2, 1
- lactose and galactose degradation I: 2, 1
- nitric oxide biosynthesis II (mammals): 2, 2
- canavanine biosynthesis: 2, 2
- L-histidine degradation III: 2, 2
- 4-hydroxybenzoate biosynthesis IV (plants): 2, 1
- polybrominated dihydroxylated diphenyl ethers biosynthesis: 2, 4
- spongiadioxin C biosynthesis: 2, 4
- D-arabinose degradation I: 2, 1
- mevalonate degradation: 2, 0
- plastoquinol-9 biosynthesis I: 2, 0
- terrequinone A biosynthesis: 2, 0
- D-xylose degradation IV: 2, 2
- L-arabinose degradation IV: 2, 2
- S-methyl-5'-thioadenosine degradation II: 2, 0
- Rapoport-Luebering glycolytic shunt: 2, 1
- alginate degradation: 2, 0
- xylitol degradation: 2, 0
- tetrahydrofolate salvage from 5,10-methenyltetrahydrofolate: 2, 1
- trans, trans-farnesyl diphosphate biosynthesis: 2, 1
- 4-aminobenzoate biosynthesis: 2, 4
- L-carnitine biosynthesis: 2, 1
- 3-dehydroquinate biosynthesis I: 2, 2
- type IV lipoteichoic acid biosynthesis (S. pneumoniae): 2, 0
- cell-surface glycoconjugate-linked phosphocholine biosynthesis: 2, 0
- L-arginine degradation XII: 2, 0
- methyl phomopsenoate biosynthesis: 2, 0
- N-acetylglucosamine degradation I: 2, 0
- L-lysine degradation III: 2, 4
- dTDP-D-forosamine biosynthesis: 2, 1
- dTDP-D-desosamine biosynthesis: 2, 1
- dTDP-3-acetamido-alpha-D-fucose biosynthesis: 2, 1
- dTDP-D-olivose, dTDP-D-oliose and dTDP-D-mycarose biosynthesis: 2, 1
- dTDP-L-olivose biosynthesis: 2, 1
- dTDP-L-mycarose biosynthesis: 2, 1
- dTDP-L-megosamine biosynthesis: 2, 1
- dTDP-D-beta-fucofuranose biosynthesis: 2, 1
- dTDP-N-acetylthomosamine biosynthesis: 2, 1
- dTDP-N-acetylviosamine biosynthesis: 2, 1
- dTDP-6-deoxy-alpha-D-allose biosynthesis: 2, 1
- dTDP-beta-L-4-epi-vancosamine biosynthesis: 2, 1
- dTDP-beta-L-digitoxose biosynthesis: 2, 1
- dTDP-D-ravidosamine and dTDP-4-acetyl-D-ravidosamine biosynthesis: 2, 1
- DIBOA-glucoside biosynthesis: 2, 2
- quinate degradation II: 2, 0
- glycine betaine biosynthesis I (Gram-negative bacteria): 2, 1
- choline degradation I: 2, 1
- glycine betaine biosynthesis III (plants): 2, 1
- glycine betaine biosynthesis II (Gram-positive bacteria): 2, 1
- beta-alanine biosynthesis IV: 2, 1
- dimethylsulfoniopropanoate biosynthesis I (Wollastonia): 2, 1
- dimethylsulfoniopropanoate biosynthesis II (Spartina): 2, 1
- 1,2-propanediol biosynthesis from lactate (engineered): 2, 1
- salicortin biosynthesis: 2, 2
- creatinine degradation II: 2, 1
- biotin biosynthesis from 8-amino-7-oxononanoate II: 2, 1
- biotin biosynthesis from 8-amino-7-oxononanoate III: 2, 1
- heme b biosynthesis IV (Gram-positive bacteria): 2, 1
- 8-amino-7-oxononanoate biosynthesis III: 2, 3
- phytate degradation I: 2, 1
- hydroxymethylpyrimidine salvage: 2, 0
- 6-hydroxymethyl-dihydropterin diphosphate biosynthesis V (Pyrococcus): 2, 0
- 4-nitrotoluene degradation II: 2, 1
- 4-chloronitrobenzene degradation: 2, 1
- 2-amino-3-carboxymuconate semialdehyde degradation to glutaryl-CoA: 2, 1
- 2-amino-3-carboxymuconate semialdehyde degradation to 2-hydroxypentadienoate: 2, 1
- 2-aminophenol degradation: 2, 1
- L-serine biosynthesis I: 2, 0
- L-arginine degradation II (AST pathway): 2, 2
- CMP-N-acetylneuraminate biosynthesis I (eukaryotes): 2, 1
- arachidonate metabolites biosynthesis: 2, 1
- PWY-8410: 2, 1
- PWY-8411: 2, 1
- proline to cytochrome bo oxidase electron transfer: 2, 1
- (5R)-carbapenem carboxylate biosynthesis: 2, 1
- L-sorbose degradation: 2, 0
- D-sorbitol degradation II: 2, 0
- vanillin and vanillate degradation I: 2, 1
- vanillin and vanillate degradation II: 2, 1
- arsenite methylation (bacterial): 2, 0
- mannosylglycerate biosynthesis I: 2, 2
- bacteriochlorophyll a biosynthesis: 2, 0
- bacteriochlorophyll d biosynthesis: 2, 0
- bacteriochlorophyll c biosynthesis: 2, 0
- bacteriochlorophyll e biosynthesis: 2, 0
- chlorophyll cycle: 2, 1
- chlorophyll a biosynthesis III: 2, 1
- chlorophyll a2 biosynthesis: 2, 1
- chlorophyll b2 biosynthesis: 2, 1
- abscisic acid biosynthesis: 2, 1
- protein S-nitrosylation and denitrosylation: 2, 1
- vitamin E biosynthesis (tocotrienols): 2, 0
- nonaprenyl diphosphate biosynthesis I: 2, 0
- nonaprenyl diphosphate biosynthesis II: 2, 0
- uracil degradation III: 2, 0
- diploterol and cycloartenol biosynthesis: 2, 1
- hopanoid biosynthesis (bacteria): 2, 1
- candicidin biosynthesis: 2, 2
- FD-NADH-OXIDO: 2, 1
- heparan sulfate biosynthesis: 2, 5
- phycoerythrobilin biosynthesis I: 2, 1
- phycourobilin biosynthesis: 2, 1
- hydrogen production VI: 2, 0
- glycogen biosynthesis II (from UDP-D-Glucose): 2, 1
- trans-4-hydroxy-L-proline degradation I: 2, 1
- protective electron sinks in the thylakoid membrane (PSII to PTOX): 2, 6
- L-alanine biosynthesis III: 2, 3
- molybdopterin biosynthesis: 2, 3
- [2Fe-2S] iron-sulfur cluster biosynthesis: 2, 3
- tRNA-uridine 2-thiolation and selenation (bacteria): 2, 3
- bis(guanylyl molybdopterin) cofactor sulfurylation: 2, 3
- cytidylyl molybdenum cofactor sulfurylation: 2, 3
- BACTERIOFERRITIN-PWY: 1, 0
- arsenite oxidation I (respiratory): 1, 2
- arsenite to oxygen electron transfer (via azurin): 1, 2
- dipyrromethane cofactor biosynthesis: 1, 1
- iron reduction and absorption: 1, 0
- L-glutamate biosynthesis IV: 1, 3
- L-glutamine degradation II: 1, 3
- urea degradation II: 1, 2
- guadinomine B biosynthesis: 1, 1
- D-malate degradation: 1, 0
- L-glutamate degradation I: 1, 0
- ethene biosynthesis IV (engineered): 1, 0
- L-glutamate biosynthesis III: 1, 3
- L-alanine degradation III: 1, 0
- L-alanine biosynthesis II: 1, 0
- PWY-8189: 1, 0
- trans-4-hydroxy-L-proline degradation II: 1, 1
- D-arabinose degradation III: 1, 1
- D-galacturonate degradation II: 1, 1
- D-galactarate degradation II: 1, 1
- D-glucarate degradation II: 1, 1
- D-glucuronate degradation II: 1, 1
- L-lyxonate degradation: 1, 1
- oxalate degradation IV: 1, 1
- UDP-alpha-D-glucuronate biosynthesis (from UDP-glucose): 1, 1
- glycine degradation (Stickland reaction): 1, 1
- glycine biosynthesis III: 1, 1
- L-alanine degradation IV: 1, 1
- L-alanine degradation I: 1, 1
- ansatrienin biosynthesis: 1, 1
- PWY-8072: 1, 1
- UDP-N-acetyl-D-galactosamine biosynthesis I: 1, 3
- PWY0-1601: 1, 0
- lupanine biosynthesis: 1, 0
- desferrioxamine E biosynthesis: 1, 0
- desferrioxamine B biosynthesis: 1, 0
- bisucaberin biosynthesis: 1, 0
- L-asparagine biosynthesis II: 1, 0
- L-glutamate degradation IX (via 4-aminobutanoate): 1, 0
- beta-alanine biosynthesis III: 1, 0
- PWY-8419: 1, 1
- leukotriene biosynthesis: 1, 0
- 4-hydroxy-2-nonenal detoxification: 1, 0
- S-(6-hydroxy-4-methylhexan-4-yl)-L-cysteinylglycine biosynthesis: 1, 0
- peptido-conjugates in tissue regeneration biosynthesis: 1, 0
- indole glucosinolate activation (intact plant cell): 1, 0
- 5,6-dimethylbenzimidazole biosynthesis I (aerobic): 1, 1
- roseoflavin biosynthesis: 1, 1
- canavanine degradation: 1, 0
- putrescine biosynthesis III: 1, 0
- PWY4: 1, 1
- L-arginine degradation IV (arginine decarboxylase/agmatine deiminase pathway): 1, 1
- arginine dependent acid resistance: 1, 1
- putrescine biosynthesis II: 1, 1
- D-cycloserine biosynthesis: 1, 1
- PWY-8140: 1, 0
- betanidin degradation: 1, 0
- matairesinol biosynthesis: 1, 0
- sesamin biosynthesis: 1, 0
- justicidin B biosynthesis: 1, 0
- baicalein degradation (hydrogen peroxide detoxification): 1, 0
- luteolin triglucuronide degradation: 1, 0
- xanthommatin biosynthesis: 1, 0
- formaldehyde oxidation IV (thiol-independent): 1, 0
- thiamine triphosphate metabolism: 1, 0
- thiamine salvage I: 1, 0
- FR-900098 and FR-33289 antibiotics biosynthesis: 1, 0
- L-ornithine degradation I (L-proline biosynthesis): 1, 1
- L-proline biosynthesis II (from arginine): 1, 1
- phenylpropanoid biosynthesis, initial reactions: 1, 1
- ephedrine biosynthesis: 1, 1
- trans-cinnamoyl-CoA biosynthesis: 1, 1
- PWY-8274: 1, 0
- coenzyme B biosynthesis: 1, 0
- 4-aminobutanoate degradation IV: 1, 2
- N-methylpyrrolidone degradation: 1, 2
- nicotine degradation II (pyrrolidine pathway): 1, 2
- jadomycin biosynthesis: 1, 2
- L-cysteine degradation II: 1, 1
- hydrogen sulfide biosynthesis II (mammalian): 1, 1
- 3-oxoadipate degradation: 1, 0
- 4-methylcatechol degradation (ortho cleavage): 1, 0
- thiosulfate oxidation I (to tetrathionate): 1, 1
- alginate biosynthesis I (algal): 1, 1
- alginate biosynthesis II (bacterial): 1, 1
- GDP-N-formyl-alpha-D-perosamine biosynthesis: 1, 2
- GDP-6-deoxy-D-talose biosynthesis: 1, 2
- GDP-D-perosamine biosynthesis: 1, 2
- GDP-L-colitose biosynthesis: 1, 2
- GDP-mycosamine biosynthesis: 1, 2
- PWY-8225: 1, 2
- homoglutathione biosynthesis: 1, 0
- ergothioneine biosynthesis I (bacteria): 1, 0
- L-cysteine biosynthesis VIII (Thermococcus kodakarensis): 1, 1
- PWY-8359: 1, 1
- CDP-4-dehydro-3,6-dideoxy-D-glucose biosynthesis: 1, 1
- pyrimidine nucleobases salvage I: 1, 0
- glycerol degradation II: 1, 0
- L-glucose degradation: 1, 0
- 2-deoxy-D-ribose degradation I: 1, 0
- D-tagatose degradation: 1, 0
- histamine biosynthesis: 1, 1
- L-histidine degradation I: 1, 1
- L-histidine degradation VI: 1, 1
- L-histidine degradation II: 1, 1
- cannabinoid biosynthesis: 1, 0
- AC-BUT-COATRANS: 1, 1
- myo-inositol degradation II: 1, 0
- aldoxime degradation: 1, 0
- 4-chlorobenzoate degradation: 1, 3
- 4-methylphenol degradation to protocatechuate: 1, 3
- bisphenol A degradation: 1, 3
- phenol degradation II (anaerobic): 1, 1
- 4-hydroxybenzoate biosynthesis II (bacteria): 1, 1
- ubiquinol-8 biosynthesis (eukaryotic): 1, 1
- phenolphthiocerol biosynthesis: 1, 1
- p-HBAD biosynthesis: 1, 1
- polybrominated phenols biosynthesis: 1, 1
- nicotinate degradation III: 1, 1
- UDP-alpha-D-galacturonate biosynthesis I (from UDP-D-glucuronate): 1, 1
- L-ascorbate biosynthesis V (euglena, D-galacturonate pathway): 1, 1
- L-citrulline degradation: 1, 0
- benzoate degradation II (aerobic and anaerobic): 1, 1
- aminopropanol phosphate biosynthesis II: 1, 0
- UDP-beta-L-arabinose biosynthesis I (from UDP-alpha-D-xylose): 1, 3
- L-arabinose degradation I: 1, 1
- D-arabinose degradation II: 1, 1
- succinoglycan biosynthesis: 1, 0
- Salmonella enterica serotype O:4 O antigen biosynthesis (group B1): 1, 0
- Salmonella enterica serotype O:8 O antigen biosynthesis: 1, 0
- Salmonella enterica serotype O:9 O antigen biosynthesis: 1, 0
- Salmonella enterica serotype O:3,10 O antigen biosynthesis: 1, 0
- Salmonella enterica serotype O:9,46 O antigen biosynthesis: 1, 0
- Salmonella enterica serotype O:2 O antigen biosynthesis: 1, 0
- Salmonella enterica serotype O:9,46,27 O antigen biosynthesis: 1, 0
- Porphyromonas gingivalis O-LPS antigen biosynthesis: 1, 0
- phthalate degradation (aerobic): 1, 0
- D-arabitol degradation: 1, 0
- D-xylose degradation I: 1, 0
- geranyl diphosphate biosynthesis: 1, 1
- (3S)-linalool biosynthesis: 1, 1
- linalool biosynthesis I: 1, 1
- ipsdienol biosynthesis: 1, 1
- viridicatumtoxin biosynthesis: 1, 1
- (3R)-linalool biosynthesis: 1, 1
- taurine degradation III: 1, 0
- vitamin B6 degradation: 1, 1
- bacilysin biosynthesis: 1, 0
- chloramphenicol biosynthesis: 1, 3
- 2,3-dihydroxybenzoate biosynthesis: 1, 0
- salicylate biosynthesis I: 1, 0
- salicylate biosynthesis II: 1, 0
- 3-dimethylallyl-4-hydroxybenzoate biosynthesis: 1, 0
- D-gluconate degradation: 1, 0
- L-idonate degradation: 1, 0
- androgen biosynthesis: 1, 1
- backdoor pathway of androgen biosynthesis: 1, 1
- 11-oxyandrogens biosynthesis: 1, 1
- D-glucuronate degradation I: 1, 0
- thiosulfate disproportionation IV (rhodanese): 1, 0
- L-arginine degradation XI: 1, 0
- geranylgeranyl diphosphate biosynthesis: 1, 0
- fusicoccin A biosynthesis: 1, 0
- plaunotol biosynthesis: 1, 0
- paspaline biosynthesis: 1, 0
- brassicicene C biosynthesis: 1, 0
- ophiobolin F biosynthesis: 1, 0
- phytyl diphosphate biosynthesis: 1, 1
- ferrichrome A biosynthesis: 1, 0
- base-degraded thiamine salvage: 1, 0
- rutin degradation: 1, 1
- ferulate degradation: 1, 2
- (S,S)-butanediol degradation: 1, 0
- (S,S)-butanediol biosynthesis: 1, 0
- glycerol degradation III: 1, 2
- D-xylose degradation VI: 1, 1
- L-arabinose degradation V: 1, 1
- phenylethylamine degradation II: 1, 1
- styrene degradation: 1, 1
- phenylethanol degradation: 1, 1
- phenylmercury acetate degradation: 1, 1
- D-galactose degradation II: 1, 1
- (R,R)-butanediol degradation: 1, 0
- (R,R)-butanediol biosynthesis: 1, 0
- unsaturated, even numbered fatty acid beta-oxidation: 1, 0
- gallate biosynthesis: 1, 0
- quinate degradation I: 1, 0
- lanosterol biosynthesis: 1, 0
- mangrove triterpenoid biosynthesis: 1, 0
- PWY-8028: 1, 0
- 8-amino-7-oxononanoate biosynthesis II: 1, 2
- fructose degradation: 1, 1
- indolmycin biosynthesis: 1, 0
- phytate degradation II: 1, 1
- D-myo-inositol (1,3,4)-trisphosphate biosynthesis: 1, 1
- limonene degradation III (to perillate): 1, 0
- mimosine biosynthesis: 1, 0
- 2-aminoethylphosphonate degradation II: 1, 0
- UDP-N,N'-diacetylbacillosamine biosynthesis: 1, 1
- CMP-diacetamido-8-epilegionaminic acid biosynthesis: 1, 1
- isopenicillin N biosynthesis: 1, 1
- cyclohexanol degradation: 1, 0
- adenosylcobinamide-GDP salvage from assorted adenosylcobamides: 1, 0
- 4-toluenesulfonate degradation I: 1, 2
- 2-chloroacrylate degradation I: 1, 1
- carbazole degradation: 1, 1
- clavulanate biosynthesis: 1, 1
- 4-aminobenzoate biosynthesis II: 1, 1
- taurine degradation I: 1, 0
- sulfoquinovosyl diacylglycerol biosynthesis: 1, 1
- coenzyme M biosynthesis I: 1, 1
- taxol biosynthesis: 1, 1
- PYR-TO-BUT-NADPH: 1, 0
- pyoverdine I biosynthesis: 1, 1
- rhizobactin 1021 biosynthesis: 1, 1
- ectoine degradation: 1, 1
- baumannoferrin biosynthesis: 1, 1
- sulfoacetaldehyde degradation II: 1, 0
- 3-methylthiopropanoate biosynthesis: 1, 0
- mycobactin biosynthesis: 1, 1
- fatty acid biosynthesis (plant mitochondria): 1, 1
- mupirocin biosynthesis: 1, 1
- bryostatin biosynthesis: 1, 1
- pederin biosynthesis: 1, 1
- PWY-8438: 1, 1
- L-homocysteine biosynthesis: 1, 1
- L-glutamate biosynthesis V: 1, 2
- nitrate reduction VI (assimilatory): 1, 1
- NADH to cytochrome bo oxidase electron transfer II: 1, 7
- NADH to cytochrome bd oxidase electron transfer II: 1, 7
- nitrate reduction VIIIb (dissimilatory): 1, 7
- menaquinol-4 biosynthesis II: 1, 7
- palmitoleate biosynthesis IV (fungi and animals): 1, 2
- sorgoleone biosynthesis: 1, 2
- protein citrullination: 1, 0
- coenzyme B/coenzyme M regeneration I (methanophenazine-dependent): 1, 1
- starch degradation IV: 1, 1
- L-selenocysteine biosynthesis I (bacteria): 1, 1
- L-selenocysteine biosynthesis II (archaea and eukaryotes): 1, 1
- queuosine biosynthesis: 1, 1
- queuosine biosynthesis III (queuosine salvage): 1, 1
- phytochelatins biosynthesis: 1, 0
- firefly bioluminescence: 1, 1
- galactolipid biosynthesis I: 1, 0
- galactolipid biosynthesis II: 1, 0
- gala-series glycosphingolipids biosynthesis: 1, 0
- lovastatin biosynthesis: 1, 6
- patulin biosynthesis: 1, 2
- polymyxin resistance: 1, 1
- PWY0-501-1: 1, 0
- lipoate biosynthesis and incorporation I: 1, 0
- lipoate biosynthesis and incorporation III (Bacillus): 1, 0
- lipoate biosynthesis and incorporation (yeast): 1, 0
- albaflavenone biosynthesis: 1, 0
- 2-O-alpha-mannosyl-D-glycerate degradation: 1, 0
- octaprenyl diphosphate biosynthesis: 1, 0
- pyruvate to cytochrome bo oxidase electron transfer: 1, 1
- pyruvate to cytochrome bd oxidase electron transfer: 1, 1
- acetoin degradation: 1, 1
- all-trans-decaprenyl diphosphate biosynthesis: 1, 0
- ubiquinol-10 biosynthesis (eukaryotic): 1, 0
- trehalose biosynthesis V: 1, 1
- L-malate degradation I: 1, 1
- hexaprenyl diphosphate biosynthesis: 1, 0
- juvenile hormone III biosynthesis II: 1, 0
- 1,4-dihydroxy-6-naphthoate biosynthesis I: 1, 0
- L-homomethionine biosynthesis: 1, 0
- dimethylsulfoniopropanoate biosynthesis III (algae and phytoplankton): 1, 0
- mannitol degradation I: 1, 0
- conversion of succinate to propanoate: 1, 1
- cellulose biosynthesis: 1, 1
- glucosylglycerate biosynthesis I: 1, 0
- tRNA splicing I: 1, 0
- 5,6-dimethylbenzimidazole biosynthesis II (anaerobic): 1, 1
- PWY-8095: 1, 1
- PWY-8096: 1, 1
- PWY-8097: 1, 1
- cellulose degradation II (fungi): 1, 1

Biomass reaction Bacterial Gram-negative biomass reaction: 34.9229 H2O + 0.00394668 TPP + 0.00394668 Riboflavin + 0.00729445 Fe2+ + 0.00729445 fe3 + 40.1655 ATP + 0.00394668 NAD + 0.249808 L-Glutamate + 0.249808 L-Glutamine + 0.00394668 GSH + 0.00394668 NADP + 0.136423 UTP + 0.00394668 FAD + 0.00394668 Pyridoxal phosphate + 0.145888 L-Methionine + 0.00394668 S-Adenosyl-L-methionine + 0.00394668 CoA + 0.204842 L-Serine + 0.487625 L-Alanine + 0.203372 GTP + 0.228824 L-Aspartate + 0.581552 Glycine + 0.325749 L-Lysine + 0.228824 L-Asparagine + 0.00729445 Sulfate + 0.280784 L-Arginine + 0.126318 CTP + 0.209839 L-Proline + 0.0539585 L-Tryptophan + 0.175865 L-Phenylalanine + 0.130899 L-Tyrosine + 0.0869331 L-Cysteine + 0.00394668 Tetrahydrofolate + 0.00394668 10-Formyltetrahydrofolate + 0.00394668 5-Methyltetrahydrofolate + 0.240815 L-Threonine + 0.427671 L-Leucine + 0.0246833 dATP + 0.00394668 Putrescine + 0.0899308 L-Histidine + 0.401691 L-Valine + 0.0254861 dGTP + 0.00394668 Spermidine + 0.0246833 TTP + 0.275788 L-Isoleucine + 0.0254861 dCTP + 0.00729445 Mg + 0.00729445 Co2+ + 0.00729445 Cl- + 0.013799 Bactoprenyl diphosphate + 0.00394668 Heme + 0.00729445 Mn2+ + 0.00729445 Zn2+ + 0.00394668 ACP + 0.00729445 Ca2+ + 0.00729445 Cu2+ + 0.00729445 K+ + 0.00394668 Calomide + 0.00394668 Siroheme + 0.0104044 Phosphatidylglycerol dioctadecanoyl + 0.0104044 Stearoylcardiolipin (B. subtilis) + 0.0104044 Diisoheptadecanoylphosphatidylglycerol + 0.0104044 Isoheptadecanoylcardiolipin (B. subtilis) + 0.0104044 Dianteisoheptadecanoylphosphatidylglycerol + 0.0104044 Anteisoheptadecanoylcardiolipin (B. subtilis) + 0.0104044 phosphatidylethanolamine dioctadecanoyl + 0.0104044 Dianteisoheptadecanoylphosphatidylethanolamine + 0.0104044 Diisoheptadecanoylphosphatidylethanolamine + 0.013799 core oligosaccharide lipid A + 0.013799 Peptidoglycan polymer (n subunits) => 0.731928 PPi + 39.9927 Phosphate + 40 H+ + 40 ADP + 0.00394668 Cobinamide + 0.00394668 apo-ACP + 0.00394668 Dimethylbenzimidazole + 0.013799 Peptidoglycan polymer (n-1 subunits) + Biomass

Biomass reaction Biomass pseudo reaction: => 5 D-Glucose + 5 D-Fructose + 100 O2 + 100 NH3 + 100 Phosphate + 100 H2O + 100 H+ + 100 Na+ + 100 K+ + 100 Cl- + 100 Fe2+ + 100 fe3 + 100 Co2+ + 100 Mg + 100 Sulfate + 100 H2S + 100 Zn2+ + 100 Cu2+ + 100 Putrescine + 100 Ca2+